One subsystem of Path2Models BMID000000142447, a genome-scale metabolic model of Chlamydia trachomatis F/SW4: 13 reactions and 7 genes.
The model assigns no subsystems; reactions are grouped by the KEGG pathway of their KEGG reaction, so a group may be only a fragment of its pathway. Arrows are two-way because the pipeline did not curate directions.

reaction | equation | compartment | EC | gene rule | PMID
Biotinyl-5'-AMP:apo-[carboxylase] ligase (AMP-forming) | H(+) + AMP + Holo-[carboxylase] <-> biotinyl-5'-AMP + Apo-[carboxylase] | intracellular | 6.3.4.10, 6.3.4.11, 6.3.4.15, 6.3.4.9 | FSW4_7371 | -
biotin:CoA ligase (AMP-forming) | H(+) + ATP + biotin <-> diphosphate(3-) + biotinyl-5'-AMP | intracellular | 6.2.1.11, 6.3.4.10, 6.3.4.11, 6.3.4.15, 6.3.4.9 | FSW4_7371 | -
6-Carboxyhyxanoate:CoA ligase (AMP-forming) | diphosphate(3-) + AMP + pimeloyl-CoA(5-) <-> CoA + pimelate(2-) + ATP | intracellular | 6.2.1.14 | MetaCyc_GJU4_826_MONOMER | -
3-hydroxyglutaryl-[acp]-methyl-ester:NADP+ oxidoreductase | H(+) + NADPH + 3-Ketoglutaryl-[acp] methyl ester <-> NADP(+) + 3-Hydroxyglutaryl-[acp] methyl ester | intracellular | 1.1.1.100 | FSW4_2391 | -
3-hydroxyglutaryl-[acp]-methyl-ester hydro-lyase | H2O + Enoylglutaryl-[acp] methyl ester <-> 3-Hydroxyglutaryl-[acp] methyl ester | intracellular | 4.2.1.59 | FSW4_5421 | -
glutaryl-[acp]-methyl-ester:NADP+ oxidoreductase | H(+) + NADPH + Enoylglutaryl-[acp] methyl ester <-> NADP(+) + Glutaryl-[acp] methyl ester | intracellular | 1.3.1.10 | FSW4_1051 | -
glutaryl-[acp]-methyl-ester:malonyl-[acyl-carrier protein] C-acyltransferase (decarboxylating) | CO(2) + holo-[acyl-carrier protein] + 3-Ketopimeloyl-[acp] methyl ester <-> carboxyacetyl-[acyl-carrier protein] + Glutaryl-[acp] methyl ester | intracellular | 2.3.1.179, 2.3.1.41 | FSW4_7821 | -
malonyl-[acyl-carrier protein]-methyl-ester:malonyl-[acyl-carrier protein] C-acyltransferase | CO(2) + holo-[acyl-carrier protein] + 3-Ketoglutaryl-[acp] methyl ester <-> carboxyacetyl-[acyl-carrier protein] + Malonyl-[acp] methyl ester | intracellular | 2.3.1.179, 2.3.1.41 | FSW4_7821 | -
3-hydroxypimeloyl-[acp]-methyl-ester:NADP+ oxidoreductase | H(+) + NADPH + 3-Ketopimeloyl-[acp] methyl ester <-> NADP(+) + 3-Hydroxypimeloyl-[acp] methyl ester | intracellular | 1.1.1.100 | FSW4_2391 | -
3-hydroxypimeloyl-[acp]-methyl-ester hydro-lyase | H2O + Enoylpimeloyl-[acp] methyl ester <-> 3-Hydroxypimeloyl-[acp] methyl ester | intracellular | 4.2.1.59 | FSW4_5421 | -
pimelyl-[acyl-carrier protein]-methyl-ester:NADP+ oxidoreductase | H(+) + NADPH + Enoylpimeloyl-[acp] methyl ester <-> Pimelyl-[acyl-carrier protein] methyl ester + NADP(+) | intracellular | 1.3.1.10 | FSW4_1051 | -
6-Carboxyhexanoyl-CoA:L-alanine C-carboxyhexanoyltransferase (decarboxylating) | H(+) + L-alanine zwitterion + pimeloyl-CoA(5-) <-> 8-amino-7-oxononanoic acid zwitterion + CoA + CO(2) | intracellular | 2.3.1.47 | FSW4_7891 or MetaCyc_GJU4_826_MONOMER | -
RXN-11484.c | 8-amino-7-oxononanoic acid zwitterion + CO(2) + holo-[acyl-carrier protein] <-> Pimelyl-[acyl-carrier protein] + L-alanine zwitterion | intracellular | 2.3.1.47 | FSW4_7891 | -

Subsystem: Biotin metabolism